One subsystem of Model Exported from COBRA Toolbox (emilpaulitz/PCM), a genome-scale metabolic model of an organism or community that the file does not name: 4 reactions and 4 genes.

- UDP-6-sulfoquinovose [chloroplast] + [GL0201] DG(18:1(9Z)/16:0), prokaryotic [chloroplastMembrane] + 7.23575 prot_G01230 [chloroplast] => Uridine diphosphate [chloroplast] + H+, proton [chloroplast] + [GL0501] SQDG(18:1(9Z)/16:0), prokaryotic [chloroplastMembrane]. sulfoquinovosyl transferase (EC 2.4.1.-), encoded by ATCol_0_5G10200.
- O2, oxygen [chloroplast] + 2 H+, proton [chloroplast] + 2 Reduced ferredoxin [chloroplast] + [GL0501] SQDG(18:1(9Z)/16:0), prokaryotic [chloroplastMembrane] + 91.6688 prot_G00988 [chloroplast] => 2 H2O, water [chloroplast] + 2 Oxidized ferredoxin [chloroplast] + [GL0501] SQDG(18:2(9Z,12Z)/16:0), prokaryotic [chloroplastMembrane]. omega-6 fatty acid desaturase, chloroplastic (EC 1.14.19.23), encoded by ATCol_0_4G42120.
- O2, oxygen [chloroplast] + 2 H+, proton [chloroplast] + 2 Reduced ferredoxin [chloroplast] + [GL0501] SQDG(18:2(9Z,12Z)/16:0), prokaryotic [chloroplastMembrane] + 70.4363 prot_G00752 [chloroplast] => 2 H2O, water [chloroplast] + 2 Oxidized ferredoxin [chloroplast] + [GL0501] SQDG(18:3(9Z,12Z,15Z)/16:0), prokaryotic [chloroplastMembrane]. sn-2 acyl-lipid omega-3 desaturase, chloroplastic (EC 1.14.19.35), encoded by ATCol_0_3G19540.
- O2, oxygen [chloroplast] + 2 H+, proton [chloroplast] + 2 Reduced ferredoxin [chloroplast] + [GL0501] SQDG(18:2(9Z,12Z)/16:0), prokaryotic [chloroplastMembrane] + 69.0637 prot_G01177 [chloroplast] => 2 H2O, water [chloroplast] + 2 Oxidized ferredoxin [chloroplast] + [GL0501] SQDG(18:3(9Z,12Z,15Z)/16:0), prokaryotic [chloroplastMembrane]. sn-2 acyl-lipid omega-3 desaturase, chloroplastic (EC 1.14.19.35), encoded by ATCol_0_5G14150.

Genes: ATCol_0_4G42120, ATCol_0_3G19540, ATCol_0_5G14150, ATCol_0_5G10200

Subsystem: sulfolipid synthesis, prokaryotic pathway